One subsystem of SRR9220595.asm1 (Gibbons-Lab/2021_microbiome_course_data), a genome-scale metabolic model of an organism or community that the file does not name: 19 reactions and 42 genes.
The model file names no subsystems; reactions are grouped by the subsystem or pathway that their identifiers have in BiGG, VMH, KEGG or MetaCyc, so a group may be only a fragment of its pathway.

1. Oxoglutarate dehydrogenase (dihydrolipoamide S-succinyltransferase), EC 2.3.1.61
   CoA + S Succinyldihydrolipoamide => Dihydrolipoamide + Succinyl-CoA  (cytosol)
   Genes: k141_226_25

2. Succinyl-CoA synthetase (ADP-forming), EC 6.2.1.5
   ATP + CoA + Succinate <=> ADP + Phosphate + Succinyl-CoA  (cytosol)
   Genes: k141_226_27 or k141_429_56 or (k141_226_26 and k141_226_27)

3. FRD, EC 1.3.5.1
   FADH2 + Fumarate => FAD + Succinate  (cytosol)
   Genes: (k141_226_22 and k141_226_23) or (k141_584_54 and k141_584_55 and k141_584_57)

4. Fumarate reductase, EC 1.3.99.1
   2-Demethylmenaquinol 8 + Fumarate => 2-Demethylmenaquinone 8 + Succinate  (cytosol)
   Genes: k141_226_22 or (k141_226_22 and k141_226_23) or (k141_226_20 and k141_226_21 and k141_226_22 and k141_226_23) or (k141_584_54 and k141_584_55 and k141_584_56 and k141_584_57)

5. Fumarase, EC 4.2.1.2
   Fumarate + H2O <=> L-Malate  (cytosol)
   Genes: k141_139_97 or k141_139_98 or k141_584_88 or k141_745_265 or k141_745_266 or (k141_139_97 and k141_584_88)

6. Malate dehydrogenase, EC 1.1.1.299, 1.1.1.37
   L-Malate + NAD+ <=> H+ + NADH + Oxaloacetate  (cytosol)
   Genes: k141_221_92 or k141_342_96 or k141_376_20

7. Citrate synthase, EC 2.3.3.1, 2.3.3.16, 2.3.3.3
   Acetyl-CoA + H2O + Oxaloacetate => Citrate + CoA + H+  (cytosol)
   Genes: k141_116_5 or k141_219_36 or k141_226_18

8. Aconitate hydratase, EC 4.2.1.3
   Citrate <=> Isocitrate  (cytosol)
   Genes: k141_106_97 or k141_461_115 or k141_461_116 or k141_461_158

9. Aconitase (half-reaction B, Isocitrate hydro-lyase), EC 4.2.1.3
   Cis-Aconitate + H2O <=> Isocitrate  (cytosol)
   Genes: k141_106_97 or k141_220_128 or k141_461_115 or k141_461_158

10. Isocitrate dehydrogenase (NADP), EC 1.1.1.42
   Isocitrate + NADP+ <=> 2-Oxoglutarate + CO2 + NADPH  (cytosol)
   Genes: k141_345_105

11. 2-Oxogluterate dehydrogenase, EC 1.2.1.52, 1.2.4.2, 1.8.1.4, 2.3.1.61
   2-Oxoglutarate + CoA + NAD+ => CO2 + NADH + Succinyl-CoA  (cytosol)
   Genes: (k141_1_104 and k141_461_156) or (k141_226_24 and k141_226_25) or (k141_226_24 and k141_226_25 and k141_327_32) or (k141_226_24 and k141_226_25 and k141_461_156)

12. MNXR84838
   2-Oxoglutarate + CoA + 2 Oxidized ferredoxin => CO2 + 2 Reduced ferredoxin + H+ + Succinyl-CoA  (cytosol)
   Genes: k141_226_24

13. 2 oxoglutarate decarboxylase, EC 4.1.1.71
   2-Oxoglutarate + H+ => CO2 + Succinic semialdehyde  (cytosol)
   Genes: k141_219_150 or k141_219_57 or k141_226_24

14. Aconitase (half-reaction A, Citrate hydro-lyase), EC 4.2.1.3
   Citrate <=> Cis-Aconitate + H2O  (cytosol)
   Genes: k141_106_97 or k141_220_128 or k141_461_115 or k141_461_158

15. Citrate lyase, EC 4.1.3.6
   Citrate => Acetate + Oxaloacetate  (cytosol)
   Genes: (k141_253_35 and k141_253_36) or (k141_253_35 and k141_253_36 and k141_253_37) or (k141_253_34 and k141_253_35 and k141_253_36 and k141_253_37)

16. Malate dehydrogenase (ubiquinone 8 as acceptor)
   L-Malate + Ubiquinone-8 => Oxaloacetate + Ubiquinol-8  (cytosol)
   Genes: k141_219_1

17. Malate dehydrogenase (menaquinone 8 as acceptor)
   L-Malate + Menaquinone 8 => Menaquinol 8 + Oxaloacetate  (cytosol)
   Genes: k141_219_1

18. Fumarate reductase
   Fumarate + Menaquinol 8 => Menaquinone 8 + Succinate  (cytosol)
   Genes: k141_226_22 or (k141_226_22 and k141_226_23) or (k141_226_20 and k141_226_21 and k141_226_22 and k141_226_23) or (k141_584_54 and k141_584_55 and k141_584_56 and k141_584_57)

19. Succinate dehydrogenase, EC 1.3.5.1
   FADH2 + Fumarate => FAD + Succinate  (cytosol)
   Genes: k141_739_5 or k141_745_225 or (k141_226_22 and k141_226_23) or (k141_584_54 and k141_584_55 and k141_584_57) or (k141_226_20 and k141_226_21 and k141_226_22 and k141_226_23)

Subsystem: Citric Acid Cycle